One subsystem of EMBL GEMs Blautia obeum 2789STDY5608838, a genome-scale metabolic model of Blautia obeum 2789STDY5608838: 79 reactions and 45 genes.
The model file names no subsystems; reactions are grouped by the subsystem or pathway that their identifiers have in BiGG, VMH, KEGG or MetaCyc, so a group may be only a fragment of its pathway.

1. Adenylate kinase, EC 2.7.4.3
   AMP + ATP <=> 2 ADP  (cytosol)
   Genes: WP_008707277.1

2. Adentylate kinase (GTP), EC 2.7.4.4
   AMP + GTP <=> ADP + GDP  (cytosol)
   Genes: WP_008707277.1 or WP_055053100.1

3. Adenylate cyclase, EC 4.6.1.1
   ATP => CAMP + Diphosphate  (cytosol)
   Genes: WP_055053658.1

4. 3',5'-cyclic-nucleotide phosphodiesterase, EC 3.1.4.53
   CAMP + H2O => AMP + H+  (cytosol)
   Genes: WP_055054224.1

5. ATP amine hydrolysis (spontaneous), EC 3.5.4.18
   ATP + H+ + H2O => ITP + Ammonium  (cytosol)
   Genes: none (spontaneous)

6. Adentylate kinase (ITP)
   AMP + ITP <=> ADP + IDP  (cytosol)
   Genes: WP_008707277.1

7. Nucleoside-triphosphatase (ITP), EC 3.6.1.5
   H2O + ITP => H+ + IDP + Phosphate  (cytosol)
   Genes: WP_008706503.1

8. Nucleoside triphosphate pyrophosphorylase (itp), EC 3.6.1.8
   H2O + ITP => H+ + IMP + Diphosphate  (cytosol)
   Genes: WP_044951919.1

9. Cytidylate kinase (CMP), EC 2.7.4.25
   ATP + CMP <=> ADP + CDP  (cytosol)
   Genes: WP_055052982.1

10. Nucleoside-diphosphate kinase (ATP:CDP), EC 2.7.4.6
   ATP + CDP <=> ADP + CTP  (cytosol)
   Genes: WP_008707277.1

11. Nucleoside-triphosphatase (CTP), EC 3.6.1.5
   CTP + H2O => CDP + H+ + Phosphate  (cytosol)
   Genes: WP_008706503.1

12. Ribonucleoside-diphosphate reductase (CDP), EC 1.17.4.1
   CDP + Reduced thioredoxin => DCDP + H2O + Oxidized thioredoxin  (cytosol)
   Genes: WP_008705666.1

13. Cytidylate kinase (dCMP), EC 2.7.4.25
   ATP + DCMP <=> ADP + DCDP  (cytosol)
   Genes: WP_055052982.1

14. Nucleoside-diphosphate kinase (ATP:dCDP), EC 2.7.4.6
   ATP + DCDP <=> ADP + DCTP  (cytosol)
   Genes: WP_008707277.1

15. Nucleoside triphosphate pyrophosphorylase (dctp), EC 3.6.1.65
   DCTP + H2O => DCMP + H+ + Diphosphate  (cytosol)
   Genes: WP_008704324.1 or WP_008705266.1

16. 5'-nucleotidase (dCMP), EC 3.1.3.89
   DCMP + H2O => Deoxycytidine + Phosphate  (cytosol)
   Genes: WP_055052540.1

17. Deoxycytidine deaminase, EC 3.5.4.5
   Deoxycytidine + H+ + H2O => Deoxyuridine + Ammonium  (cytosol)
   Genes: WP_008708265.1

18. Deoxyuridine phosphorylase, EC 2.4.2.4
   Deoxyuridine + Phosphate <=> 2-Deoxy-D-ribose 1-phosphate + Uracil  (cytosol)
   Genes: WP_022380050.1

19. Purine-nucleoside phosphorylase (Deoxyadenosine), EC 2.4.2.1
   Deoxyadenosine + Phosphate <=> 2-Deoxy-D-ribose 1-phosphate + Adenine  (cytosol)
   Genes: WP_022380050.1

20. Adenine deaminase, EC 3.5.4.2
   Adenine + H+ + H2O => Hypoxanthine + Ammonium  (cytosol)
   Genes: WP_055053528.1

21. Hypoxanthine dehydrogenase, EC 1.17.1.4
   H2O + Hypoxanthine + NAD+ => H+ + NADH + Xanthine  (cytosol)
   Genes: WP_008704827.1 or (WP_008703273.1 and WP_055052750.1 and WP_055052751.1)

22. Purine-nucleoside phosphorylase (Xanthosine), EC 2.4.2.1
   Phosphate + Xanthosine <=> Alpha-D-Ribose 1-phosphate + Xanthine  (cytosol)

23. Purine-nucleoside phosphorylase (Adenosine), EC 2.4.2.1
   Adenosine + Phosphate <=> Adenine + Alpha-D-Ribose 1-phosphate  (cytosol)
   Genes: WP_022380050.1

24. Adenine phosphoribosyltransferase, EC 2.4.2.8
   Adenine + 5-Phospho-alpha-D-ribose 1-diphosphate => AMP + Diphosphate  (cytosol)
   Genes: WP_008703730.1

25. Pyrimidine-nucleoside phosphorylase (uracil), EC 2.4.2.3
   Phosphate + Uridine <=> Alpha-D-Ribose 1-phosphate + Uracil  (cytosol)
   Genes: WP_025581079.1

26. Uracil phosphoribosyltransferase, EC 2.4.2.9
   5-Phospho-alpha-D-ribose 1-diphosphate + Uracil => Diphosphate + UMP  (cytosol)
   Genes: WP_055053923.1

27. 5'-nucleotidase (UMP), EC 3.1.3.5
   H2O + UMP => Phosphate + Uridine  (cytosol)
   Genes: WP_022380274.1 or WP_055052540.1

28. Uridine kinase  ATPUridine, EC 2.7.1.48
   ATP + Uridine => ADP + H+ + UMP  (cytosol)
   Genes: WP_055053824.1

29. UMP kinase, EC 2.7.4.4
   ATP + UMP <=> ADP + UDP  (cytosol)
   Genes: WP_008707658.1 or WP_055052982.1

30. Uridine kinase (GTP:Uridine), EC 2.7.1.48
   GTP + Uridine => GDP + H+ + UMP  (cytosol)
   Genes: WP_055053824.1

31. Xanthine dehydrogenase, EC 1.17.1.4
   H2O + NAD+ + Xanthine => H+ + NADH + Urate  (cytosol)
   Genes: WP_008704827.1 or (WP_008703273.1 and WP_055052750.1 and WP_055052751.1)

32. Xanthine phosphoribosyltransferase, EC 2.4.2.8
   5-Phospho-alpha-D-ribose 1-diphosphate + Xanthine => Diphosphate + Xanthosine 5'-phosphate  (cytosol)
   Genes: WP_055052561.1

33. 5'-nucleotidase (XMP), EC 3.1.3.5
   H2O + Xanthosine 5'-phosphate => Phosphate + Xanthosine  (cytosol)
   Genes: WP_055052540.1

34. Hypoxanthine phosphoribosyltransferase (Hypoxanthine), EC 2.4.2.8
   Hypoxanthine + 5-Phospho-alpha-D-ribose 1-diphosphate => IMP + Diphosphate  (cytosol)
   Genes: WP_020993437.1

35. Nucleoside triphosphate pyrophosphorylase (ctp), EC 3.6.1.8
   CTP + H2O => CMP + H+ + Diphosphate  (cytosol)
   Genes: WP_008704324.1 or WP_008705266.1

36. Ribonucleoside triphosphate reductase  CTP, EC 1.17.4.2
   CTP + Reduced thioredoxin => DCTP + H2O + Oxidized thioredoxin  (cytosol)
   Genes: WP_008706456.1 or WP_055053110.1

37. Deoxyadenylate kinase, EC 2.7.4.3
   ATP + DAMP <=> ADP + DADP  (cytosol)
   Genes: WP_008707277.1 or WP_055054067.1

38. Nucleoside-diphosphate kinase (ATP:dADP), EC 2.7.4.6
   ATP + DADP <=> ADP + DATP  (cytosol)
   Genes: WP_008707277.1

39. Diguanylate cyclase
   2 GTP => 2 Diphosphate + Cyclic diguanosine monophosphate  (cytosol)
   Genes: WP_003693048.1 or WP_055052821.1 or WP_055053945.1 or WP_055054000.1 or WP_055054024.1 or WP_055054158.1 or WP_081016954.1 or WP_081017065.1

40. GTP amine hydrolysis (spontaneous)
   GTP + H+ + H2O => Ammonium + XTP  (cytosol)
   Genes: none (spontaneous)

41. Nucleoside triphosphate pyrophosphorylase (xtp), EC 3.6.1.66
   H2O + XTP => H+ + Diphosphate + Xanthosine 5'-phosphate  (cytosol)
   Genes: WP_044951919.1

42. Guanine deaminase, EC 3.5.4.3
   Guanine + H+ + H2O => Ammonium + Xanthine  (cytosol)
   Genes: WP_081017008.1

43. Guanine phosphoribosyltransferase, EC 2.4.2.8
   Guanine + 5-Phospho-alpha-D-ribose 1-diphosphate => GMP + Diphosphate  (cytosol)
   Genes: WP_008703730.1 or WP_020993437.1

44. Guanylate kinase (GMP:ATP), EC 2.7.4.8
   ATP + GMP <=> ADP + GDP  (cytosol)
   Genes: WP_008704533.1 or WP_008707981.1 or WP_055053100.1

45. 5'-nucleotidase (GMP), EC 3.1.3.5
   GMP + H2O => Guanosine + Phosphate  (cytosol)
   Genes: WP_055052540.1

46. Guanosine kinase, EC 2.7.1.73
   ATP + Guanosine => ADP + GMP + H+  (cytosol)

47. Linear diguanylate phosphodiesterase
   H2O + 5-Phosphoguanylyl(3->5)guanosine => 2 GMP + H+  (cytosol)

48. Nucleoside-diphosphate kinase (ATP:GDP), EC 2.7.4.6
   ATP + GDP <=> ADP + GTP  (cytosol)
   Genes: WP_008707277.1

49. Nucleoside-diphosphate kinase (ATP:UDP), EC 2.7.4.6
   ATP + UDP <=> ADP + UTP  (cytosol)
   Genes: WP_008707277.1

50. Ribonucleoside triphosphate reductase  UTP, EC 1.17.4.2
   Reduced thioredoxin + UTP => DUTP + H2O + Oxidized thioredoxin  (cytosol)
   Genes: WP_008706456.1 or WP_055053110.1

51. DUTP diphosphatase, EC 3.6.1.23
   DUTP + H2O => DUMP + H+ + Diphosphate  (cytosol)
   Genes: WP_008705266.1 or WP_055053103.1

52. 5'-nucleotidase (dUMP), EC 3.1.3.89
   DUMP + H2O => Deoxyuridine + Phosphate  (cytosol)
   Genes: WP_022380274.1 or WP_055052540.1

53. Thymidylate synthase, EC 2.1.1.45
   DUMP + 5,10-Methylenetetrahydrofolate => 7,8-Dihydrofolate + DTMP  (cytosol)
   Genes: WP_022381165.1

54. DTMP kinase, EC 2.7.4.9
   ATP + DTMP <=> ADP + DTDP  (cytosol)

55. Nucleoside-diphosphate kinase (ATP:dTDP), EC 2.7.4.6
   ATP + DTDP <=> ADP + DTTP  (cytosol)
   Genes: WP_008707277.1

56. Nucleoside triphosphate pyrophosphorylase (dttp), EC 3.6.1.19
   DTTP + H2O => DTMP + H+ + Diphosphate  (cytosol)
   Genes: WP_008705266.1

57. 5'-nucleotidase (dTMP), EC 3.1.3.89
   DTMP + H2O => Phosphate + Thymidine  (cytosol)
   Genes: WP_022380274.1 or WP_055052540.1

58. Thymidine kinase (ATP:thymidine), EC 2.7.1.21
   ATP + Thymidine => ADP + DTMP + H+  (cytosol)

59. Uridylate kinase (dUMP), EC 2.7.4.9
   ATP + DUMP <=> ADP + DUDP  (cytosol)
   Genes: WP_008707658.1 or WP_055052982.1

60. Nucleoside-diphosphate kinase (ATP:dUDP), EC 2.7.4.6
   ATP + DUDP <=> ADP + DUTP  (cytosol)
   Genes: WP_008707277.1

61. Nicotinate-nucleotide adenylyltransferase, EC 2.7.7.18
   ATP + H+ + Nicotinate D-ribonucleotide <=> Deamino-NAD+ + Diphosphate  (cytosol)
   Genes: WP_055052785.1

62. 5'-nucleotidase (CMP), EC 3.1.3.91
   CMP + H2O => Cytidine + Phosphate  (cytosol)
   Genes: WP_055052540.1

63. Cytidine deaminase, EC 3.5.4.5
   Cytidine + H+ + H2O => Ammonium + Uridine  (cytosol)
   Genes: WP_008708265.1

64. Cytidine kinase (GTP), EC 2.7.1.48
   Cytidine + GTP => CMP + GDP + H+  (cytosol)
   Genes: WP_055053824.1

65. 5'-nucleotidase (dAMP), EC 3.1.3.89
   DAMP + H2O => Deoxyadenosine + Phosphate  (cytosol)
   Genes: WP_055052540.1

66. 5'-nucleotidase (AMP), EC 3.1.3.5
   AMP + H2O => Adenosine + Phosphate  (cytosol)
   Genes: WP_055052540.1

67. Adenosine kinase, EC 2.7.1.74
   Adenosine + ATP => ADP + AMP + H+  (cytosol)
   Genes: WP_008707277.1

68. Nucleoside-triphosphatase (GTP), EC 3.6.5.6
   GTP + H2O => GDP + H+ + Phosphate  (cytosol)
   Genes: WP_008706503.1

69. Nucleoside triphosphate pyrophosphorylase (gtp), EC 3.6.1.8
   GTP + H2O => GMP + H+ + Diphosphate  (cytosol)
   Genes: WP_044924470.1

70. Ribonucleoside-diphosphate reductase (ADP), EC 1.17.4.1
   ADP + Reduced thioredoxin => DADP + H2O + Oxidized thioredoxin  (cytosol)
   Genes: WP_008705666.1

71. Ribonucleoside-diphosphate reductase (GDP), EC 1.17.4.1
   GDP + Reduced thioredoxin => DGDP + H2O + Oxidized thioredoxin  (cytosol)
   Genes: WP_008705666.1

72. Deoxyguanylate kinase (dGMP:ATP), EC 2.7.4.8
   ATP + DGMP <=> ADP + DGDP  (cytosol)
   Genes: WP_008704533.1 or WP_008707981.1 or WP_055053100.1

73. Nucleoside-diphosphate kinase (ATP:dGDP), EC 2.7.4.6
   ATP + DGDP <=> ADP + DGTP  (cytosol)
   Genes: WP_008707277.1

74. Nucleoside triphosphate pyrophosphorylase (dgtp), EC 3.6.1.19
   DGTP + H2O => DGMP + H+ + Diphosphate  (cytosol)
   Genes: WP_044924470.1

75. 5'-nucleotidase (dGMP), EC 3.1.3.89
   DGMP + H2O => Deoxyguanosine + Phosphate  (cytosol)
   Genes: WP_055052540.1

76. Nucleoside triphosphate tripolyhydrolase, EC 3.1.5.1
   DGTP + H2O => Deoxyguanosine + Inorganic triphosphate  (cytosol)
   Genes: WP_055053827.1

77. Ribonucleoside-diphosphate reductase (UDP), EC 1.17.4.1
   Reduced thioredoxin + UDP => DUDP + H2O + Oxidized thioredoxin  (cytosol)
   Genes: WP_008705666.1

78. Ribonucleoside triphosphate reductase  ATP, EC 1.17.4.2
   ATP + Reduced thioredoxin => DATP + H2O + Oxidized thioredoxin  (cytosol)
   Genes: WP_008706456.1 or WP_055053110.1

79. Ribonucleoside triphosphate reductase  GTP, EC 1.17.4.2
   GTP + Reduced thioredoxin => DGTP + H2O + Oxidized thioredoxin  (cytosol)
   Genes: WP_008706456.1 or WP_055053110.1

Subsystem: Nucleotide Salvage Pathway